# De Novo Triacylglycerol Biosynthesis TG(15:0/18:3(6Z,9Z,12Z)/20:0) (SMP0017331, PW018206)

Organism: Homo sapiens
Category: Metabolite Pathway / Metabolic

## Description
A triglyceride (TG, triacylglycerol, TAG, or triacylglyceride) is an ester derived from glycerol and three fatty acids. Triglycerides are the main constituents of body fat in humans and other animals, as well as vegetable fat. They are also present in the blood to enable the bidirectional transference of adipose fat and blood glucose from the liver, and are a major component of human skin oils. (Wikipedia) De novo biosynthesis of triglycerides is also known as the phosphatidic acid pathway, and it is mainly associated with the liver and adipose tissue. All membrane-localized enzymes are coloured dark green in the image. First, dihydroxyacetone phosphate (or glycerone phosphate) from glycolysis is used by the cytosolic enzyme glycerol-3-phosphate dehydrogenase [NAD(+)] to synthesize sn-glycerol 3-phosphate. Second, the mitochondrial outer membrane enzyme glycerol-3-phosphate acyltransferase esterifies an acyl-group to the sn-1 position of sn-glycerol 3-phosphate to form 1-acyl-sn-glycerol 3-phosphate (lysophosphatidic acid or LPA). The next three steps are localized to the endoplasmic reticulum membrane. The enzyme 1-acyl-sn-glycerol-3-phosphate acyltransferase converts LPA into phosphatidic acid (1,2-diacyl-sn-glycerol 3-phosphate) by esterifying an acyl-group to the sn-2 position of the glycerol backbone. Next, magnesium-dependent phosphatidate phosphatase catalyzes the conversion of phosphatidic acid into diacylglycerol. Last, the enzyme diacylglycerol O-acyltransferase synthesizes triacylglycerol from diacylglycerol and a fatty acyl-CoA.

## Reactions
1. NADH + Dihydroxyacetone phosphate + Hydrogen Ion => NAD + Glycerol 3-phosphate; catalysed by Glycerol-3-phosphate dehydrogenase [NAD(+)], cytoplasmic (GPD1)
2. Pentadecanoyl-CoA + Glycerol 3-phosphate => Coenzyme A + LPA(15:0/0:0); catalysed by Glycerol-3-phosphate acyltransferase 1, mitochondrial (GPAM)
3. LPA(15:0/0:0) + gamma-Linolenoyl-CoA => Coenzyme A + PA(15:0/18:3(6Z,9Z,12Z)); catalysed by 1-acyl-sn-glycerol-3-phosphate acyltransferase alpha (AGPAT1)
4. PA(15:0/18:3(6Z,9Z,12Z)) + Water => DG(15:0/18:3(6Z,9Z,12Z)/0:0) + Phosphate; catalysed by Phosphatidate phosphatase LPIN1 (LPIN1)
5. Eicosanoyl-CoA + DG(15:0/18:3(6Z,9Z,12Z)/0:0) => TG(15:0/18:3(6Z,9Z,12Z)/20:0) + Coenzyme A; catalysed by Diacylglycerol O-acyltransferase 1 (DGAT1)

## Linked pathways
Glycolysis via Dihydroxyacetone phosphate

## Proteins
Glycerol-3-phosphate acyltransferase 1, mitochondrial (GPAM, Q9HCL2); Glycerol-3-phosphate dehydrogenase [NAD(+)], cytoplasmic (GPD1, P21695); 1-acyl-sn-glycerol-3-phosphate acyltransferase alpha (AGPAT1, Q99943); Diacylglycerol O-acyltransferase 1 (DGAT1, O75907); Phosphatidate phosphatase LPIN1 (LPIN1, Q14693)

## Metabolites
Coenzyme A; DG(15:0/18:3(6Z,9Z,12Z)/0:0); Dihydroxyacetone phosphate; Eicosanoyl-CoA; Glycerol 3-phosphate; Hydrogen Ion; LPA(15:0/0:0); NAD; NADH; PA(15:0/18:3(6Z,9Z,12Z)); Pentadecanoyl-CoA; Phosphate; TG(15:0/18:3(6Z,9Z,12Z)/20:0); Water; gamma-Linolenoyl-CoA

## References
PMID 18238778, PMID 21873652, PMID 16214399, PMID 8944226, PMID 24549054, PMID 7772607, PMID 14702039, PMID 17974005